# Cardiolipin Biosynthesis CL(8:0/10:0/13:0/i-17:0) (SMP0304237)

Organism: Mus musculus
Category: Metabolite Pathway / Metabolic

## Summary
Cardiolipin (CL) is an important component of the inner mitochondrial membrane where it constitutes about 20% of the total lipid composition. It is essential for the optimal function of numerous enzymes that are involved in mitochondrial energy metabolism (Wikipedia). Cardiolipin biosynthesis occurs mainly in the mitochondria, but there also exists an alternative synthesis route for CDP-diacylglycerol that takes place in the endoplasmic reticulum. This second route may supplement this pathway. All membrane-localized enzymes are coloured dark green in the image. First, dihydroxyacetone phosphate (or glycerone phosphate) from glycolysis is used by the cytosolic enzyme glycerol-3-phosphate dehydrogenase [NAD(+)] to synthesize sn-glycerol 3-phosphate. Second, the mitochondrial outer membrane enzyme glycerol-3-phosphate acyltransferase esterifies an acyl-group to the sn-1 position of sn-glycerol 3-phosphate to form 1-acyl-sn-glycerol 3-phosphate (lysophosphatidic acid or LPA). Third, the enzyme 1-acyl-sn-glycerol-3-phosphate acyltransferase converts LPA into phosphatidic acid (PA or 1,2-diacyl-sn-glycerol 3-phosphate) by esterifying an acyl-group to the sn-2 position of the glycerol backbone. PA is then transferred to the inner mitochondrial membrane to continue cardiolipin synthesis. Fourth, magnesium-dependent phosphatidate cytidylyltransferase catalyzes the conversion of PA into CDP-diacylglycerol. Fifth, CDP-diacylglycerol--glycerol-3-phosphate 3-phosphatidyltransferase synthesizes phosphatidylglycerophosphate (PGP). Sixth, phosphatidylglycerophosphatase and protein-tyrosine phosphatase dephosphorylates PGP to form phosphatidylglycerol (PG). Last, cardiolipin synthase catalyzes the synthesis of cardiolipin by transferring a phosphatidyl group from a second CDP-diacylglycerol to PG. It requires a divalent metal cation cofactor.

## References
PMID 3027100, PMID 3755721, PMID 3015943, PMID 1721057, PMID 16682971, PMID 16141072